Cardiolipin Biosynthesis CL(12:0/12:0/i-14:0/23:0) (SMP0189318)

Organism: Homo sapiens
Category: Metabolite Pathway / Metabolic

Description:
Cardiolipin (CL) is an important component of the inner mitochondrial membrane where it constitutes about 20% of the total lipid composition. It is essential for the optimal function of numerous enzymes that are involved in mitochondrial energy metabolism (Wikipedia). Cardiolipin biosynthesis occurs mainly in the mitochondria, but there also exists an alternative synthesis route for CDP-diacylglycerol that takes place in the endoplasmic reticulum. This second route may supplement this pathway. All membrane-localized enzymes are coloured dark green in the image. First, dihydroxyacetone phosphate (or glycerone phosphate) from glycolysis is used by the cytosolic enzyme glycerol-3-phosphate dehydrogenase [NAD(+)] to synthesize sn-glycerol 3-phosphate. Second, the mitochondrial outer membrane enzyme glycerol-3-phosphate acyltransferase esterifies an acyl-group to the sn-1 position of sn-glycerol 3-phosphate to form 1-acyl-sn-glycerol 3-phosphate (lysophosphatidic acid or LPA). Third, the enzyme 1-acyl-sn-glycerol-3-phosphate acyltransferase converts LPA into phosphatidic acid (PA or 1,2-diacyl-sn-glycerol 3-phosphate) by esterifying an acyl-group to the sn-2 position of the glycerol backbone. PA is then transferred to the inner mitochondrial membrane to continue cardiolipin synthesis. Fourth, magnesium-dependent phosphatidate cytidylyltransferase catalyzes the conversion of PA into CDP-diacylglycerol. Fifth, CDP-diacylglycerol--glycerol-3-phosphate 3-phosphatidyltransferase synthesizes phosphatidylglycerophosphate (PGP). Sixth, phosphatidylglycerophosphatase and protein-tyrosine phosphatase dephosphorylates PGP to form phosphatidylglycerol (PG). Last, cardiolipin synthase catalyzes the synthesis of cardiolipin by transferring a phosphatidyl group from a second CDP-diacylglycerol to PG. It requires a divalent metal cation cofactor.

Reactions among these elements:
1. Dihydroxyacetone phosphate + NADH => Glycerol 3-phosphate + NAD; enzyme: Glycerol-3-phosphate dehydrogenase [NAD(+)], cytoplasmic (GPD1)
2. Lauroyl-CoA + Glycerol 3-phosphate => Coenzyme A + LysoPA(12:0/0:0); enzyme: Glycerol-3-phosphate acyltransferase (GPAM), glycerol-3-phosphate acyltransferase
3. LysoPA(12:0/0:0) + Lauroyl-CoA => Coenzyme A + PA(12:0/12:0); enzyme: 1-Acyl-sn-glycerol-3-phosphate acyltransferase epsilon

Proteins:
Glycerol-3-phosphate dehydrogenase [NAD(+)], cytoplasmic (GPD1, P21695); 1-Acyl-sn-glycerol-3-phosphate acyltransferase epsilon (AGPAT5, Q9NUQ2); Phosphatidate cytidylyltransferase 2 (CDS2, O95674); CDP-diacylglycerol--glycerol-3-phosphate 3-phosphatidyltransferase, mitochondrial (PGS1, Q32NB8); Phosphatidylglycerophosphatase and protein-tyrosine phosphatase 1 (PTPMT1, Q8WUK0); Cardiolipin synthase (CRLS1, Q9UJA2); Glycerol-3-phosphate acyltransferase

Genes in the diagram:
GPAM

Metabolites:
CDP-DG(12:0/12:0); Coenzyme A; Cytidine monophosphate; Cytidine triphosphate; Dihydroxyacetone phosphate; Glycerol 3-phosphate; Hydrogen Ion; Lauroyl-CoA; LysoPA(12:0/0:0); NAD; NADH; PA(12:0/12:0); PG(16:0/16:0); PGP(12:0/12:0); Phosphate; Pyrophosphate; Water

References:
PMID 16678169, PMID 21173190, PMID 22409430, PMID 18238778, PMID 16460752, PMID 24549054, PMID 7772607, PMID 14702039, PMID 17974005